One subsystem of phaeogem Phytophthora infestans, a genome-scale metabolic model of Phytophthora infestans: 3 reactions and 16 genes.

1. Acetyl-CoA:acetyl-CoA C-acetyltransferase
   2 acetyl-CoA <-> acetoacetyl-CoA + CoA  (cytosol)
   Genes: (PITG_01208T0) or (PITG_19126T0) or (PITG_06693T0) or (PITG_07197T0) or (PITG_07953T0) or (PITG_06241T0) or (PITG_01783T0) or (PITG_06674T0) or (PITG_15409T0) or (PITG_16807T0)

2. (S)-3-Hydroxy-3-methylglutaryl-CoA acetoacetyl-CoA-lyase
   H2O + acetyl-CoA + acetoacetyl-CoA <-> H+ + CoA + (S)-3-hydroxy-3-methylglutaryl-CoA  (cytosol)
   Genes: (PITG_12495T0 and PITG_21214T0) or (PITG_06952T0) or (PITG_02495T0) or (PITG_16807T0)

3. (S)-3-Hydroxy-3-methylglutaryl-CoA acetoacetate-lyase
   (S)-3-hydroxy-3-methylglutaryl-CoA -> acetoacetate + acetyl-CoA  (cytosol)
   Genes: (PITG_08234T0) or (PITG_00747T0)

Genes: PITG_01208T0, PITG_19126T0, PITG_06693T0, PITG_07197T0, PITG_07953T0, PITG_06241T0, PITG_01783T0, PITG_06674T0, PITG_15409T0, PITG_16807T0, PITG_08234T0, PITG_00747T0, PITG_12495T0, PITG_21214T0, PITG_06952T0, PITG_02495T0

Subsystem: ketogenesis